Glycolysis / Gluconeogenesis in Thermus brockianus
Subsystem of KBase model GCF_001880325.1, a genome-scale metabolic model of Thermus brockianus. It holds 16 reactions and 18 genes.
The model file names no subsystems; reactions are grouped by the subsystem or pathway that their identifiers have in BiGG, VMH, KEGG or MetaCyc, so a group may be only a fragment of its pathway.

reaction | equation | compartment | EC | gene rule | PMID
rxn00148_c0: ATP:pyruvate 2-O-phosphotransferase | ATP + Pyruvate ⇌ ADP + Phosphoenolpyruvate + H+ | cytosol | 2.7.1.40 | A0O31_RS05550 | -
rxn00459_c0: 2-phospho-D-glycerate hydro-lyase (phosphoenolpyruvate-forming) | 2-Phospho-D-glycerate ⇌ H2O + Phosphoenolpyruvate | cytosol | 4.2.1.11 | A0O31_RS05555 | -
rxn00781_c0: D-Glyceraldehyde-3-phosphate:NAD+ oxidoreductase(phosphorylating) | NAD + Phosphate + Glyceraldehyde3-phosphate ⇌ NADH + H+ + 1,3-Bisphospho-D-glycerate | cytosol | 1.2.1.12, 1.2.1.59 | A0O31_RS10705 | -
rxn01100_c0: ATP:3-phospho-D-glycerate 1-phosphotransferase | ATP + 3-Phosphoglycerate ⇌ ADP + 1,3-Bisphospho-D-glycerate | cytosol | 2.7.2.3 | A0O31_RS10710 and A0O31_RS09225 | -
rxn01103_c0: 3-Phospho-D-glyceroyl phosphate phosphohydrolase | H2O + 1,3-Bisphospho-D-glycerate → Phosphate + H+ + 3-Phosphoglycerate | cytosol | 3.6.1.7 | A0O31_RS02345 | -
rxn01106_c0: 2-Phospho-D-glycerate 2,3-phosphomutase | 2-Phospho-D-glycerate ⇌ 3-Phosphoglycerate | cytosol | 5.4.2.1, 5.4.2.11, 5.4.2.12 | A0O31_RS02535 | -
rxn00747_c0: D-glyceraldehyde-3-phosphate aldose-ketose-isomerase | Glyceraldehyde3-phosphate ⇌ Glycerone-phosphate | cytosol | 5.3.1.1 | A0O31_RS10715 and A0O31_RS07245 | -
rxn08615_c0: glycogen synthase (ADPGlc) | ADPglucose + glycogen(n-1) ⇌ ADP + Glycogen | cytosol | 2.4.1.21 | A0O31_RS04950 | -
rxn00543_c0: Ethanol:NAD+ oxidoreductase | NAD + Ethanol ⇌ NADH + H+ + Acetaldehyde | cytosol | 1.1.1.1, 1.1.1.71 | A0O31_RS09110 | -
rxn00506_c0: Acetaldehyde:NAD+ oxidoreductase | H2O + NAD + Acetaldehyde → NADH + Acetate + 2 H+ | cytosol | 1.2.1.3, 1.2.1.5 | A0O31_RS10895 | -
rxn00175_c0: Acetate:CoA ligase (AMP-forming) | ATP + CoA + Acetate ⇌ PPi + AMP + Acetyl-CoA + H+ | cytosol | 6.2.1.1 | A0O31_RS08480 | -
rxn01871_c0: acetyl-CoA:enzyme N6-(dihydrolipoyl)lysine S-acetyltransferase | Acetyl-CoA + Dihydrolipoamide ⇌ CoA + S-Acetyldihydrolipoamide | cytosol | 2.3.1.12 | A0O31_RS05820 | -
rxn02342_c0: 2-(alpha-Hydroxyethyl)thiamine diphosphate:lipoamide | Lipoamide + 2-Hydroxyethyl-ThPP ⇌ TPP + S-Acetyldihydrolipoamide | cytosol | 1.2.4.1 | A0O31_RS05815 | -
rxn00011_c0: pyruvate:thiamin diphosphate acetaldehydetransferase (decarboxylating) | Pyruvate + TPP + H+ → CO2 + 2-Hydroxyethyl-ThPP | cytosol | 1.2.4.1, 2.2.1.6, 4.1.1.1 | (A0O31_RS09710 and A0O31_RS09705) or A0O31_RS05815 | -
rxn01977_c0: alpha-D-Glucose 6-phosphate ketol-isomerase | D-glucose-6-phosphate ⇌ beta-D-Glucose 6-phosphate | cytosol | 5.1.3.15, 5.3.1.9 | A0O31_RS05395 | -
rxn02380_c0: beta-D-Glucose 6-phosphate ketol-isomerase | beta-D-Glucose 6-phosphate ⇌ D-fructose-6-phosphate | cytosol | 5.3.1.9 | A0O31_RS05395 | -